Purine metabolism in Lactobacillus crispatus
Subsystem of Lactobacillus crispatus strain UMNLC20 (Tjmoutinho/Lactobacillus), a genome-scale metabolic model of Lactobacillus crispatus. It holds 37 reactions and 27 genes.
The model file names no subsystems; reactions are grouped by the subsystem or pathway that their identifiers have in BiGG, VMH, KEGG or MetaCyc, so a group may be only a fragment of its pathway.

- H2O + ATP => ADP + Phosphate + H+ in the cytosol. ATP phosphohydrolase (protein-secreting) (EC 3.6.1.15, 3.6.1.3, 3.6.1.5), encoded by 47770__SBML_DOTTSBML_DOT__peg_._1685.
- H2O + Guanosine 3',5'-bis(diphosphate) => PPi + GDP in the cytosol. guanosine-3',5'-bis(diphosphate) 3'-diphosphohydrolase (EC 3.1.7.2), encoded by 47770__SBML_DOTTSBML_DOT__peg_._648.
- ATP + AMP + H+ <=> 2 ADP in the cytosol. ATP:AMP phosphotransferase (EC 2.7.4.3), encoded by 47770__SBML_DOTTSBML_DOT__peg_._264.
- GTP + trdrd => H2O + dGTP + trdox in the cytosol. 2'-Deoxyguanosine 5'-triphosphate:oxydized-thioredoxin 2'-oxidoreductase (EC 1.17.4.2), encoded by 47770__SBML_DOTTSBML_DOT__peg_._683.
- ATP + Deoxyguanosine <=> ADP + H+ + dGMP in the cytosol. ATP:deoxyguanosine 5'-phosphotransferase (EC 2.7.1.113), encoded by ((47770__SBML_DOTTSBML_DOT__peg_._1294 or 47770__SBML_DOTTSBML_DOT__peg_._1295) and (47770__SBML_DOTTSBML_DOT__peg_._1294 or 47770__SBML_DOTTSBML_DOT__peg_._1295)) or (47770__SBML_DOTTSBML_DOT__peg_._1294 or 47770__SBML_DOTTSBML_DOT__peg_._1295).
- ATP + H+ + dGMP <=> ADP + dGDP in the cytosol. ATP:(d)GMP phosphotransferase (EC 2.7.4.12, 2.7.4.8), encoded by 47770__SBML_DOTTSBML_DOT__peg_._161 or 47770__SBML_DOTTSBML_DOT__peg_._161.
- H2O + Adenosine <=> D-Ribose + Adenine in the cytosol. Adenosine ribohydrolase (EC 3.2.2.1, 3.2.2.7, 3.2.2.8), encoded by 47770__SBML_DOTTSBML_DOT__peg_._350.
- H2O + Xanthosine <=> D-Ribose + XAN in the cytosol. Xanthosine ribohydrolase (EC 3.2.2.1, 3.2.2.8), encoded by 47770__SBML_DOTTSBML_DOT__peg_._350.
- H2O + Inosine <=> D-Ribose + HYXN in the cytosol. Inosine ribohydrolase (EC 3.2.2.1, 3.2.2.2, 3.2.2.8), encoded by 47770__SBML_DOTTSBML_DOT__peg_._350.
- H2O + Guanosine <=> D-Ribose + Guanine in the cytosol. Guanosine ribohydrolase (EC 3.2.2.1, 3.2.2.8), encoded by 47770__SBML_DOTTSBML_DOT__peg_._350.
- PRPP + Guanine => PPi + H+ + GMP in the cytosol. GMP:diphosphate 5-phospho-alpha-D-ribosyltransferase (EC 2.4.2.22, 2.4.2.7, 2.4.2.8), encoded by 47770__SBML_DOTTSBML_DOT__peg_._1091 or 47770__SBML_DOTTSBML_DOT__peg_._1699.
- NADPH + 2 H+ + GMP => NADP + NH3 + IMP in the cytosol. inosine-5'-phosphate:NADP+ oxidoreductase (aminating) (EC 1.6.6.8, 1.7.1.7), encoded by 47770__SBML_DOTTSBML_DOT__peg_._26.
- GTP + L-Aspartate + IMP => Phosphate + GDP + 2 H+ + Adenylosuccinate in the cytosol. IMP:L-aspartate ligase (GDP-forming) (EC 6.3.4.4), encoded by 47770__SBML_DOTTSBML_DOT__peg_._25.
- Adenylosuccinate <=> AMP + Fumarate in the cytosol. N6-(1,2-dicarboxyethyl)AMP AMP-lyase (fumarate-forming) (EC 4.3.2.2), encoded by 47770__SBML_DOTTSBML_DOT__peg_._24 or 47770__SBML_DOTTSBML_DOT__peg_._24.
- SAICAR <=> H+ + Fumarate + AICAR in the cytosol. 1-(5'-Phosphoribosyl)-5-amino-4-(N-succinocarboxamide)-imidazole AMP-lyase (EC 4.3.2.2), encoded by 47770__SBML_DOTTSBML_DOT__peg_._24 or 47770__SBML_DOTTSBML_DOT__peg_._24.
- H2O + NAD + IMP <=> NADH + H+ + XMP in the cytosol. IMP:NAD+ oxidoreductase (EC 1.1.1.205), encoded by 47770__SBML_DOTTSBML_DOT__peg_._1190.
- ATP + H+ + GMP <=> ADP + GDP in the cytosol. ATP:GMP phosphotransferase (EC 2.7.4.8), encoded by 47770__SBML_DOTTSBML_DOT__peg_._161 or 47770__SBML_DOTTSBML_DOT__peg_._161.
- H2O + H+ + Guanine => NH3 + XAN in the cytosol. Guanine aminohydrolase (EC 3.5.4.3), encoded by 47770__SBML_DOTTSBML_DOT__peg_._1754.
- PRPP + XAN => PPi + H+ + XMP in the cytosol. XMP:pyrophosphate phosphoribosyltransferase (EC 2.4.2.22, 2.4.2.8), encoded by (47770__SBML_DOTTSBML_DOT__peg_._1091 or 47770__SBML_DOTTSBML_DOT__peg_._1699) or 47770__SBML_DOTTSBML_DOT__peg_._1229.
- PRPP + HYXN => PPi + H+ + IMP in the cytosol. IMP:diphosphate phospho-D-ribosyltransferase (EC 2.4.2.8), encoded by 47770__SBML_DOTTSBML_DOT__peg_._1091 or 47770__SBML_DOTTSBML_DOT__peg_._1699.
- PRPP + Adenine => PPi + AMP + H+ in the cytosol. AMP:diphosphate phospho-D-ribosyltransferase (EC 2.4.2.7, 2.4.2.8), encoded by 47770__SBML_DOTTSBML_DOT__peg_._2096.
- H2O + ADPribose => AMP + 2 H+ + ribose-5-phosphate in the cytosol. ADPribose ribophosphohydrolase (EC 3.6.1.-, 3.6.1.13, 3.6.1.21), encoded by 47770__SBML_DOTTSBML_DOT__peg_._399.
- ATP + Glycine + 5-Phosphoribosylamine => ADP + Phosphate + H+ + GAR in the cytosol. 5-Phospho-D-ribosylamine:glycine ligase (ADP-forming) (EC 6.3.4.13), encoded by 47770__SBML_DOTTSBML_DOT__peg_._1590.
- ATP + Deoxyadenosine <=> ADP + H+ + dAMP in the cytosol. ATP:deoxyadenosine 5'-phosphotransferase (EC 2.7.1.76), encoded by (47770__SBML_DOTTSBML_DOT__peg_._1294 or 47770__SBML_DOTTSBML_DOT__peg_._1295) and (47770__SBML_DOTTSBML_DOT__peg_._1294 or 47770__SBML_DOTTSBML_DOT__peg_._1295).
- ATP + H+ + dAMP <=> ADP + dADP in the cytosol. ATP:dAMP phosphotransferase (EC 2.7.4.11, 2.7.4.3), encoded by 47770__SBML_DOTTSBML_DOT__peg_._264.
- ADP + trdrd => H2O + dADP + trdox in the cytosol. 2'-Deoxyadenosine 5'-diphosphate:oxidized-thioredoxin 2'-oxidoreductase (EC 1.17.4.1), encoded by 47770__SBML_DOTTSBML_DOT__peg_._482 and 47770__SBML_DOTTSBML_DOT__peg_._483.
- ATP + GTP <=> AMP + 2 H+ + Guanosine 5'-triphosphate,3'-diphosphate in the cytosol. ATP:GTP 3'-diphosphotransferase (EC 2.7.6.5), encoded by 47770__SBML_DOTTSBML_DOT__peg_._648 or (47770__SBML_DOTTSBML_DOT__peg_._1973 or 47770__SBML_DOTTSBML_DOT__peg_._735).
- ATP => PPi + H+ + cAMP in the cytosol. ATP diphosphate-lyase (cyclizing; 3',5'-cyclic-AMP-forming) (EC 4.6.1.1), encoded by 47770__SBML_DOTTSBML_DOT__peg_._734 or 47770__SBML_DOTTSBML_DOT__peg_._734.
- H2O + 2',3'-Cyclic AMP => H+ + 3'-AMP in the cytosol. 2',3'-Cyclic AMP 3'-nucleotidohydrolase (EC 3.1.4.16), encoded by 47770__SBML_DOTTSBML_DOT__peg_._601.
- H2O + 2',3'-Cyclic GMP => H+ + Gp in the cytosol. 2',3'-Cyclic GMP 3'-nucleotidohydrolase (EC 3.1.4.16), encoded by 47770__SBML_DOTTSBML_DOT__peg_._601.
- ATP + Adenosine <=> ADP + AMP + H+ in the cytosol. ATP:adenosine 5'-phosphotransferase (EC 2.7.1.20, 2.7.1.74), encoded by 47770__SBML_DOTTSBML_DOT__peg_._1843.
- GDP + trdrd => H2O + dGDP + trdox in the cytosol. 2'-Deoxyguanosine 5'-diphosphate:oxidized-thioredoxin 2'-oxidoreductase (EC 1.17.4.1), encoded by 47770__SBML_DOTTSBML_DOT__peg_._482 and 47770__SBML_DOTTSBML_DOT__peg_._483.
- H2O + 5-Hydroxyisourate => H+ + 5-Hydroxy-2-oxo-4-ureido-2,5-dihydro-1H-imidazole-5-carboxylate in the cytosol. 5-Hydroxyisourate amidohydrolase (EC 3.5.2.17), encoded by 47770__SBML_DOTTSBML_DOT__peg_._198.
- 5-Hydroxy-2-oxo-4-ureido-2,5-dihydro-1H-imidazole-5-carboxylate => CO2 + (R)-Allantoin in the cytosol. rxn04457, no gene assigned.
- H2O + H+ + Deoxyadenosine => NH3 + Deoxyinosine in the cytosol. Deoxyadenosine aminohydrolase (EC 3.5.4.4), encoded by 47770__SBML_DOTTSBML_DOT__peg_._1754.
- H2O + H+ + Adenosine => NH3 + Inosine in the cytosol. Adenosine aminohydrolase (EC 3.5.4.4), encoded by 47770__SBML_DOTTSBML_DOT__peg_._1754.
- ATP + trdrd => H2O + dATP + trdox in the cytosol. 2'-Deoxyadenosine 5'-triphosphate:oxydized-thioredoxin 2'-oxidoreductase (EC 1.17.4.2), encoded by 47770__SBML_DOTTSBML_DOT__peg_._683.